A KEGG organism pathway
Organism: Mannheimia haemolytica 89010807N (Prokaryotes > Bacteria > other Gammaproteobacteria > Mannheimia)
The steps and any description are KEGG's general ones. This genome's genes are matched to them by orthology.

[Reaction sequence 1]
Step 1: Sedoheptulose 7-phosphate <=> D-glycero-beta-D-manno-Heptose 7-phosphate (R05645, EC 5.3.1.28). Catalysed by D-sedoheptulose 7-phosphate isomerase: gmhA (WC39_06125).
Step 2: D-glycero-beta-D-manno-Heptose 7-phosphate => D-glycero-beta-D-manno-Heptose 1,7-bisphosphate. ATP + D-glycero-beta-D-manno-Heptose 7-phosphate <=> ADP + D-glycero-beta-D-manno-Heptose 1,7-bisphosphate (R05646, EC 2.7.1.167). Catalysed by D-beta-D-heptose 7-phosphate kinase / D-beta-D-heptose 1-phosphate adenosyltransferase: WC39_09430.
Step 3: D-glycero-beta-D-manno-Heptose 1,7-bisphosphate => D-glycero-beta-D-manno-Heptose 1-phosphate. D-glycero-beta-D-manno-Heptose 1,7-bisphosphate + H2O <=> D-glycero-beta-D-manno-Heptose 1-phosphate + Orthophosphate (R05647, EC 3.1.3.82). Catalysed by D-glycero-D-manno-heptose 1,7-bisphosphate phosphatase: WC39_09360.
Step 4: D-glycero-beta-D-manno-Heptose 1-phosphate => ADP-D-glycero-beta-D-manno-heptose. ATP + D-glycero-beta-D-manno-Heptose 1-phosphate <=> Diphosphate + ADP-D-glycero-beta-D-manno-heptose (R05644, EC 2.7.7.70). Catalysed by D-beta-D-heptose 7-phosphate kinase / D-beta-D-heptose 1-phosphate adenosyltransferase: WC39_09430.
Step 5: ADP-D-glycero-beta-D-manno-heptose <=> ADP-L-glycero-beta-D-manno-heptose (R05176, EC 5.1.3.20). Catalysed by ADP-L-glycero-D-manno-heptose 6-epimerase: rfaD (WC39_01045).

[Reaction sequence 2]
Step 1: D-Ribulose 5-phosphate <=> D-Arabinose 5-phosphate. D-Arabinose 5-phosphate <=> D-Ribulose 5-phosphate (R01530, EC 5.3.1.13). Catalysed by arabinose-5-phosphate isomerase: WC39_13515.
Step 2: D-Arabinose 5-phosphate => 3-Deoxy-D-manno-octulosonate 8-phosphate. 3-Deoxy-D-manno-octulosonate 8-phosphate + Orthophosphate <=> Phosphoenolpyruvate + D-Arabinose 5-phosphate + H2O (R03254, EC 2.5.1.55). Catalysed by 2-dehydro-3-deoxyphosphooctonate aldolase (KDO 8-P synthase): WC39_03125.
Step 3: 3-Deoxy-D-manno-octulosonate 8-phosphate => 3-Deoxy-D-manno-octulosonate. 3-Deoxy-D-manno-octulosonate 8-phosphate + H2O <=> 3-Deoxy-D-manno-octulosonate + Orthophosphate (R03350, EC 3.1.3.45). Catalysed by 3-deoxy-D-manno-octulosonate 8-phosphate phosphatase (KDO 8-P phosphatase): WC39_02265.
Step 4: 3-Deoxy-D-manno-octulosonate => CMP-3-deoxy-D-manno-octulosonate. CTP + 3-Deoxy-D-manno-octulosonate <=> Diphosphate + CMP-3-deoxy-D-manno-octulosonate (R03351, EC 2.7.7.38). Catalysed by 3-deoxy-manno-octulosonate cytidylyltransferase (CMP-KDO synthetase): WC39_03540.

[Reaction sequence 3]
Step 1: UDP-N-acetyl-alpha-D-glucosamine => N-Acetyl-D-mannosamine. UDP-N-acetyl-alpha-D-glucosamine + H2O <=> N-Acetyl-D-mannosamine + UDP (R00414, EC 3.2.1.183). Catalysed by UDP-N-acetylglucosamine 2-epimerase (hydrolysing): WC39_04025.
Step 2: N-Acetyl-D-mannosamine => N-Acetylneuraminate. N-Acetylneuraminate + Orthophosphate <=> N-Acetyl-D-mannosamine + Phosphoenolpyruvate + H2O (R01804, EC 2.5.1.56). Catalysed by N-acetylneuraminate synthase: WC39_04015.
Step 3: N-Acetylneuraminate <=> CMP-N-acetylneuraminate. CTP + N-Acetylneuraminate <=> Diphosphate + CMP-N-acetylneuraminate (R01117, EC 2.7.7.43). Catalysed by N-acylneuraminate cytidylyltransferase: WC39_04020.

[Reaction sequence 4]
Step 1: UDP-N-acetyl-alpha-D-glucosamine <=> UDP-N-acetyl-D-mannosamine (R00420, EC 5.1.3.14). Catalysed by UDP-N-acetylglucosamine 2-epimerase (non-hydrolysing): WC39_00355.
Step 2: UDP-N-acetyl-D-mannosamine => UDP-N-acetyl-D-mannosaminouronate. UDP-N-acetyl-D-mannosamine + 2 NAD+ + H2O <=> UDP-N-acetyl-D-mannosaminouronate + 2 NADH + 2 H+ (R03317, EC 1.1.1.336). Catalysed by UDP-N-acetyl-D-mannosaminuronic acid dehydrogenase: WC39_00350, WC39_01260.

[Reaction sequence 5 (genes listed for only part of it)]
Step 1: Sedoheptulose 7-phosphate <=> D-glycero-alpha-D-manno-Heptose 7-phosphate (R09769, EC 5.3.1.28). Catalysed by D-sedoheptulose 7-phosphate isomerase: gmhA.
Step 2: D-glycero-alpha-D-manno-Heptose 7-phosphate => D-glycero-alpha-D-manno-Heptose 1,7-bisphosphate. Reaction R09770. No gene is listed for this step.
Step 3: D-glycero-alpha-D-manno-Heptose 1,7-bisphosphate => D-glycero-alpha-D-manno-Heptose 1-phosphate. D-glycero-alpha-D-manno-Heptose 1,7-bisphosphate + H2O <=> D-glycero-alpha-D-manno-Heptose 1-phosphate + Orthophosphate (R09771, EC 3.1.3.83). Catalysed by D-glycero-D-manno-heptose 1,7-bisphosphate phosphatase: WC39_09360.
Step 4: D-glycero-alpha-D-manno-Heptose 1-phosphate => GDP-D-glycero-alpha-D-manno-heptose. Reaction R09772. No gene is listed for this step.

[Reaction sequence 6 (genes listed for only part of it)]
Step 1: D-Glucose 1-phosphate => dTDP-glucose. Reaction R02328. No gene is listed for this step.
Step 2: dTDP-glucose => dTDP-4-oxo-6-deoxy-D-glucose. dTDP-glucose <=> dTDP-4-oxo-6-deoxy-D-glucose + H2O (R06513, EC 4.2.1.46). Catalysed by dTDP-glucose 4,6-dehydratase: WC39_11710.
Step 3: dTDP-4-oxo-6-deoxy-D-glucose => dTDP-4-amino-4,6-dideoxy-D-galactose. Reaction R04438. No gene is listed for this step.
Step 4: dTDP-4-amino-4,6-dideoxy-D-galactose => dTDP-4-acetamido-4,6-dideoxy-alpha-D-galactose. Acetyl-CoA + dTDP-4-amino-4,6-dideoxy-D-galactose <=> CoA + dTDP-4-acetamido-4,6-dideoxy-alpha-D-galactose (R10142, EC 2.3.1.210). Catalysed by dTDP-4-amino-4,6-dideoxy-D-galactose acyltransferase: WC39_01265.

[Further reactions]
  N-Acetyl-D-mannosamine => N-Acetyl-D-mannosamine 6-phosphate. ATP + N-Acetyl-D-mannosamine <=> ADP + N-Acetyl-D-mannosamine 6-phosphate (R02705, EC 2.7.1.60). Catalysed by N-acylmannosamine kinase: WC39_00025.
  N-Acetyl-D-mannosamine 6-phosphate <=> N-Acetylneuraminate 9-phosphate. N-Acetylneuraminate 9-phosphate + Orthophosphate <=> N-Acetyl-D-mannosamine 6-phosphate + Phosphoenolpyruvate + H2O (R04435, EC 2.5.1.56). Catalysed by N-acetylneuraminate synthase: WC39_04015.
  N-Glycoloyl-neuraminate <=> CMP-N-glycoloylneuraminate. CTP + N-Glycoloyl-neuraminate <=> Diphosphate + CMP-N-glycoloylneuraminate (R04215, EC 2.7.7.43). Catalysed by N-acylneuraminate cytidylyltransferase: WC39_04020.
  N-Acetylneuraminate => N-Acetyl-D-mannosamine. N-Acetylneuraminate <=> N-Acetyl-D-mannosamine + Pyruvate (R01811, EC 4.1.3.3). Catalysed by N-acetylneuraminate lyase: WC39_00030.
  N-Acetyl-alpha-D-glucosamine 1-phosphate => UDP-N-acetyl-alpha-D-glucosamine. UTP + N-Acetyl-alpha-D-glucosamine 1-phosphate <=> Diphosphate + UDP-N-acetyl-alpha-D-glucosamine (R00416, EC 2.7.7.23). Catalysed by bifunctional UDP-N-acetylglucosamine pyrophosphorylase / glucosamine-1-phosphate N-acetyltransferase: glmU (WC39_07810).

The pathway described above: O-Antigen nucleotide sugar biosynthesis - Mannheimia haemolytica 89010807N
KEGG pathway mhaq00541
Class: Metabolism > Glycan biosynthesis and metabolism

[Modules complete in this genome]
  CMP-KDO biosynthesis, ribulose-5P => CMP-KDO (M00063)
  ADP-LDmanHep biosynthesis, sedoheptulose-7P => ADP-LDmanHep (M00064)
  CMP-Neu5Ac biosynthesis, bacteria, UDP-GlcNAc => CMP-Neu5Ac (M00922)
  UDP-ManNAcA biosynthesis, UDP-GlcNAc => UDP-ManNAcA (M01014)
